One subsystem of Generated from BioCyc Pathway/Genome Database (bernardnguyen/RetSynth), a genome-scale metabolic model of an organism or community that the file does not name: 7 reactions and 3 genes.

1. RXN-15372-CPD-15005/CPD-15283//CPD-16602/ALPHA-GLUCOSE.45., EC 2.3.1.-
   cyanidin 3,7-di-O-beta-D-glucoside + 1-O-4-hydroxybenzoyl-beta-D-glucose => cyanidin 3-O-glucoside-7-O-(6-O-(p-hydroxybenzoyl)-glucoside) + alpha-D-glucopyranose  (CCO-CYTOSOL)
   Genes: G-18022

2. cyanidin 3-glucoside 7-O-(6-O-(p-hydroxybenzoyl)-glucoside glucosyltransferase, EC 2.4.1.-
   cyanidin 3-O-glucoside-7-O-(6-O-(p-hydroxybenzoyl)-glucoside) + 1-O-4-hydroxybenzoyl-beta-D-glucose => cyanidin 3-O-glucoside-7-O-(6-O-(4-O-(glucosyl)-oxybenzoyl)-glucoside) + 4-hydroxybenzoate + H+  (CCO-CYTOSOL)
   Genes: (G-18029) or (G-18028)

3. RXN-15374-CPD-16603/CPD-15283//CPD-16604/ALPHA-GLUCOSE.45., EC 2.3.1.-
   cyanidin 3-O-glucoside-7-O-(6-O-(4-O-(glucosyl)-oxybenzoyl)-glucoside) + 1-O-4-hydroxybenzoyl-beta-D-glucose => cyanidin 3-O-glucoside-7-O-(6-O-(4-O-(6-O-(p-hydroxybenzoyl)-glucosyl)-oxybenzoyl)-glucoside) + alpha-D-glucopyranose  (CCO-CYTOSOL)
   Genes: G-18022

4. RXN-15374-CPD-16603/CPD-15283//CPD-16604/GLC.35., EC 2.3.1.-
   cyanidin 3-O-glucoside-7-O-(6-O-(4-O-(glucosyl)-oxybenzoyl)-glucoside) + 1-O-4-hydroxybenzoyl-beta-D-glucose => cyanidin 3-O-glucoside-7-O-(6-O-(4-O-(6-O-(p-hydroxybenzoyl)-glucosyl)-oxybenzoyl)-glucoside) + beta-D-glucopyranose  (CCO-CYTOSOL)
   Genes: G-18022

5. cyanidin 3-O-glucoside-7-O-(6-O-(4-O-(glucosyl)-oxybenzoyl)-glucoside) acyltransferase, EC 2.3.1.-
   cyanidin 3-O-glucoside-7-O-(6-O-(4-O-(glucosyl)-oxybenzoyl)-glucoside) + 1-O-4-hydroxybenzoyl-beta-D-glucose => cyanidin 3-O-glucoside-7-O-(6-O-(4-O-(6-O-(p-hydroxybenzoyl)-glucosyl)-oxybenzoyl)-glucoside) + D-glucopyranose  (CCO-CYTOSOL)
   Genes: G-18022

6. RXN-15372-CPD-15005/CPD-15283//CPD-16602/GLC.35., EC 2.3.1.-
   cyanidin 3,7-di-O-beta-D-glucoside + 1-O-4-hydroxybenzoyl-beta-D-glucose => cyanidin 3-O-glucoside-7-O-(6-O-(p-hydroxybenzoyl)-glucoside) + beta-D-glucopyranose  (CCO-CYTOSOL)
   Genes: G-18022

7. cyanidin 3,7-diglucoside acyltransferase, EC 2.3.1.-
   cyanidin 3,7-di-O-beta-D-glucoside + 1-O-4-hydroxybenzoyl-beta-D-glucose => cyanidin 3-O-glucoside-7-O-(6-O-(p-hydroxybenzoyl)-glucoside) + D-glucopyranose  (CCO-CYTOSOL)
   Genes: G-18022

Genes: G-18029, G-18028, G-18022

Subsystem: cyanidin 3,7-diglucoside polyacylation biosynthesis